Folate metabolism in Clostridium massilioamazoniensis ND2
Subsystem of AGORA2 Clostridium massilioamazoniensis ND2, a genome-scale metabolic model of Clostridium massilioamazoniensis ND2, version 2.01. It holds 22 reactions and 17 genes.

1. 4-amino-4-deoxychorismate synthase (ADCS), EC 2.6.1.85
   chorismate + L-glutamine → 4-amino-4-deoxychorismate + L-glutamate  (cytosol)
   Genes: Clostridium_massilioamazoniensis_ND2.RAST.CDS.2133 or Clostridium_massilioamazoniensis_ND2.RAST.CDS.2132

2. 4-aminobenzoate synthase (ADCL), EC 4.1.3.38
   4-amino-4-deoxychorismate → 4-Aminobenzoate + H+ + Pyruvate  (cytosol)
   Genes: Clostridium_massilioamazoniensis_ND2.RAST.CDS.2131

3. dihydropteroate synthase (DHPS), EC 2.5.1.15
   2-Amino-4-hydroxy-6-hydroxymethyl-7,8-dihydropteridine + 4-Aminobenzoate → Dihydropteroate + H2O  (cytosol)
   Genes: Clostridium_massilioamazoniensis_ND2.RAST.CDS.2129

4. dihydrofolate synthase (DHFS), EC 6.3.2.12
   ATP + Dihydropteroate + L-glutamate → ADP + 7,8-Dihydrofolate + H+ + phosphate  (cytosol)
   Genes: Clostridium_massilioamazoniensis_ND2.RAST.CDS.2500 and Clostridium_massilioamazoniensis_ND2.RAST.CDS.2500

5. dihydrofolate reductase (DHFOR2), EC 1.5.1.3
   7,8-Dihydrofolate + NADP+ ⇌ Folate + NADPH  (cytosol)
   Genes: Clostridium_massilioamazoniensis_ND2.RAST.CDS.1285 or Clostridium_massilioamazoniensis_ND2.RAST.CDS.3468

6. Dihydrofolate Reductase (DHFR), EC 1.5.1.3
   7,8-Dihydrofolate + H+ + NADPH ⇌ NADP+ + 5,6,7,8-Tetrahydrofolate  (cytosol)
   Genes: Clostridium_massilioamazoniensis_ND2.RAST.CDS.3468 or Clostridium_massilioamazoniensis_ND2.RAST.CDS.1285

7. TetrahydrofolateL-glutamate gamma-ligase (ADP-forming) (FPGS_tm), EC 6.3.2.17
   ATP + L-glutamate + 5,6,7,8-Tetrahydrofolate → ADP + H+ + phosphate + Tetrahydrofolyl-[Glu](2)  (cytosol)
   Genes: Clostridium_massilioamazoniensis_ND2.RAST.CDS.2500 and Clostridium_massilioamazoniensis_ND2.RAST.CDS.2500

8. Formate-Tetrahydrofolate Ligase (FTHFL), EC 6.3.2.17
   ATP + Formate + 5,6,7,8-Tetrahydrofolate → 10-Formyltetrahydrofolate + ADP + phosphate  (cytosol)
   Genes: Clostridium_massilioamazoniensis_ND2.RAST.CDS.3138

9. Folylpolyglutamate Synthetase (10Fthf) (FPGS7), EC 6.3.2.17
   10-Formyltetrahydrofolate + ATP + 4 L-glutamate → 10-formyltetrahydrofolate-[Glu](5) + ADP + 3 H2O + H+ + phosphate  (cytosol)
   Genes: Clostridium_massilioamazoniensis_ND2.RAST.CDS.2500 and Clostridium_massilioamazoniensis_ND2.RAST.CDS.2500

10. Methenyltetrahydrofolate Cyclohydrolase (MTHFC), EC 3.5.4.9
   H2O + 5,10-Methenyltetrahydrofolate ⇌ 10-Formyltetrahydrofolate + H+  (cytosol)
   Genes: Clostridium_massilioamazoniensis_ND2.RAST.CDS.3138 or (Clostridium_massilioamazoniensis_ND2.RAST.CDS.2415 and Clostridium_massilioamazoniensis_ND2.RAST.CDS.2415)

11. dihydropteroate synthase (FOLD3), EC 2.5.1.15
   2-Amino-4-hydroxy-6-hydroxymethyl-7,8-dihydropteridine diphosphate + 4-Aminobenzoate → Dihydropteroate + Diphosphate  (cytosol)
   Genes: Clostridium_massilioamazoniensis_ND2.RAST.CDS.2129

12. alkaline phosphatase (Dihydroneopterin) (AKP1), EC 3.1.3.1
   7,8-dihydroneopterin 3-triphosphate(4-) + 3 H2O → Dihydroneopterin + 2 H+ + 3 phosphate  (cytosol)
   Genes: Clostridium_massilioamazoniensis_ND2.RAST.CDS.1059 or Clostridium_massilioamazoniensis_ND2.RAST.CDS.2130

13. Meso-diaminopimelate D-dehydrogenase (DAPMDH), EC 1.4.1.16
   meso-2,6-Diaminoheptanedioate + H2O + NADP+ ⇌ H+ + L-2-Amino-6-oxopimelate + NADPH + Ammonium  (cytosol)
   Genes: Clostridium_massilioamazoniensis_ND2.RAST.CDS.3295

14. Formiminotetrahydrofolate Cyclodeaminase (Ec 4.3.1.4) (FORTHFC), EC 3.2.1.18
   5-Formiminotetrahydrofolate + 2 H+ ⇌ 5,10-Methenyltetrahydrofolate + Ammonium  (cytosol)
   Genes: Clostridium_massilioamazoniensis_ND2.RAST.CDS.2457

15. Methylenetetrahydrofolate Dehydrogenase (NADP) (MTHFD), EC 1.5.1.5
   5,10-Methylenetetrahydrofolate + NADP+ ⇌ 5,10-Methenyltetrahydrofolate + NADPH  (cytosol)
   Genes: Clostridium_massilioamazoniensis_ND2.RAST.CDS.2415 and Clostridium_massilioamazoniensis_ND2.RAST.CDS.2415

16. 5-Formethyltetrahydrofolate Cyclo-Ligase (FTHFCL), EC 6.3.3.2
   5-formyltetrahydrofolate(2-) + ATP → ADP + 5,10-Methenyltetrahydrofolate + phosphate  (cytosol)
   Genes: Clostridium_massilioamazoniensis_ND2.RAST.CDS.2997

17. 2-amino-4-hydroxy-6-hydroxymethyldihydropteridine diphosphokinase (HPPK), EC 2.7.6.3
   2-Amino-4-hydroxy-6-hydroxymethyl-7,8-dihydropteridine + ATP → 2-Amino-4-hydroxy-6-hydroxymethyl-7,8-dihydropteridine diphosphate + AMP + H+  (cytosol)
   Genes: Clostridium_massilioamazoniensis_ND2.RAST.CDS.2128

18. methylenetetrahydrofolate reductase NADPH2 (METFR), EC 1.5.1.20
   5-Methyltetrahydrofolate + NADP+ ⇌ 2 H+ + 5,10-Methylenetetrahydrofolate + NADPH  (cytosol)
   Genes: Clostridium_massilioamazoniensis_ND2.RAST.CDS.3287

19. GTP 7, 8-8, 9-Dihydrolase (r0120), EC 3.5.4.16
   GTP + H2O → Formamidopyrimidine nucleoside triphosphate  (cytosol)
   Genes: Clostridium_massilioamazoniensis_ND2.RAST.CDS.675

20. Formamidopyrimidine Nucleoside Triphosphate 7, 8-8, 9-Dihydrolase (r0775), EC 3.5.4.16
   Formamidopyrimidine nucleoside triphosphate + H2O → 2,5-Diaminopyrimidine nucleoside triphosphate + Formate + H+  (cytosol)
   Genes: Clostridium_massilioamazoniensis_ND2.RAST.CDS.675

21. GTP 7, 8-8, 9-Dihydrolase (r0777), EC 3.5.4.16
   2,5-Diaminopyrimidine nucleoside triphosphate → 2,5-Diamino-6-(5-triphosphoryl-3,4-trihydroxy-2-oxopentyl)- amino-4-oxopyrimidine  (cytosol)
   Genes: Clostridium_massilioamazoniensis_ND2.RAST.CDS.675

22. 2-Amino-4-Hydroxy-6- (Erythro-1, 2, 3-Trihydroxypropyl) Dihydropteridine Triphosphate 7, 8-8, 9-Dihydrolase (r0708), EC 3.5.4.16
   7,8-dihydroneopterin 3-triphosphate(4-) + H2O → 2,5-Diamino-6-(5-triphosphoryl-3,4-trihydroxy-2-oxopentyl)- amino-4-oxopyrimidine  (cytosol)
   Genes: Clostridium_massilioamazoniensis_ND2.RAST.CDS.675